4-aminobutanoate degradation III in an organism or community that the file does not name
Subsystem of ccme_p (ZOROLOLO/Chroococcidiopsis_GEM), a genome-scale metabolic model of an organism or community that the file does not name. It holds 6 reactions and 4 genes.

1. beta-alanine:2-oxoglutarate aminotransferase, EC 2.6.1.19
   2-Oxoglutarate + beta-Alanine <-> L-Glutamate + 3-Oxopropanoate  (cytosol)
   KEGG R00908; MetaNetX MNXR95862

2. 4-Aminobutanoate:2-oxoglutarate aminotransferase, EC 2.6.1.19
   2-Oxoglutarate + GABA <-> L-Glutamate + 4-Oxobutanoate  (cytosol)
   KEGG R01648; MetaNetX MNXR95186

3. Succinate-semialdehyde:NAD+ oxidoreductase, EC 1.2.1.24
   H2O + NAD + 4-Oxobutanoate -> 2 H+ + NADH + Succinate  (cytosol)
   Genes: NZ_CP083761_1_3811 or NZ_CP083761_1_3982 or NZ_CP083761_1_847
   KEGG R00713; MetaNetX MNXR104540

4. Succinate-semialdehyde:NADP+ oxidoreductase, EC 1.2.1.79
   H2O + NADP + 4-Oxobutanoate -> 2 H+ + NADPH + Succinate  (cytosol)
   Genes: NZ_CP083761_1_3811 or NZ_CP083761_1_3982 or NZ_CP083761_1_4588 or NZ_CP083761_1_847
   KEGG R00714; MetaNetX MNXR104541

5. 4-hydroxybutanoate:NADP+ oxidoreductase, EC 1.2.1.16
   H+ + NADPH + 4-Oxobutanoate -> NADP + 4-Hydroxybutanoate  (cytosol)
   Genes: NZ_CP083761_1_3811 or NZ_CP083761_1_3982 or NZ_CP083761_1_847

6. 4-Hydroxybutanoate:NAD+ oxidoreductase, EC 1.2.1.16
   H+ + NADH + 4-Oxobutanoate <-> NAD + 4-Hydroxybutanoate  (cytosol)
   Genes: NZ_CP083761_1_3811 or NZ_CP083761_1_3982 or NZ_CP083761_1_847